cerevisiaeMod1a (notblank/Sacaromises-B-and-C): Membrane Lipid Metabolism
Organism: Saccharomyces cerevisiae S288C
4 reactions and 4 genes.
The model file names no subsystems; reactions are grouped by the subsystem or pathway that their identifiers have in BiGG, VMH, KEGG or MetaCyc, so a group may be only a fragment of its pathway.

1. Acetyl-CoA C-acetyltransferase (ACACT1r), EC 2.3.1.9
   2 Acetyl-CoA => Acetoacetyl-CoA + CoA  (cytosol)
   Genes: ERG10

2. Acetyl-CoA carboxylase (ACCOAC), EC 6.4.1.2
   Acetyl-CoA + ATP + Bicarbonate <=> ADP + H+ + Malonyl CoA + Phosphate  (cytosol)
   Genes: ACC1

3. Malonyl-CoA-ACP transacylase (MCOATA), EC 2.3.1.-, 2.3.1.0, 2.3.1.39
   Acyl carrier protein + Malonyl CoA <=> CoA + Malonyl-[acyl-carrier protein]  (cytosol)
   Genes: FAS1 and FAS2

4. Acetyl-CoA ACP transacylase (ACOATA), EC 2.3.1.-, 2.3.1.179, 2.3.1.180
   Acyl carrier protein + Acetyl-CoA <=> Acetyl-ACP + CoA  (cytosol)
   Genes: FAS1 and FAS2